# Amino sugar and nucleotide sugar metabolism - Blochmannia endosymbiont of Polyrhachis (Hedomyrma) turneri 675
KEGG pathway bed00520
Organism: Blochmannia endosymbiont of Polyrhachis (Hedomyrma) turneri 675 (Prokaryotes > Bacteria > Enterobacteria > Blochmanniella)
The steps and any description are KEGG's general ones. This genome's genes are matched to them by orthology.
Class: Metabolism > Glycan biosynthesis and metabolism

UDP-GlcA/GalA biosynthesis, UDP-Glc => UDP-GlcA => UDP-GalA (module M00999, complete in this genome):
Step 1: UDP-glucose => UDP-glucuronate. UDP-glucose + H2O + 2 NAD+ <=> UDP-glucuronate + 2 NADH + 2 H+ (R00286, EC 1.1.1.22). Catalysed by UDPglucose 6-dehydrogenase: ugd (BTURN675_426).
Step 2: UDP-glucuronate <=> UDP-D-galacturonate (R01385, EC 5.1.3.6). Catalysed by UDP-glucuronate 4-epimerase: topB (BTURN675_425).

UDP-MurNAc biosynthesis, Fru-6P => UDP-MurNAc (module M00995, partly present):
Step 1: D-Fructose 6-phosphate => D-Glucosamine 6-phosphate. Reaction R00768. No gene is listed for this step.
Step 2: D-Glucosamine 6-phosphate <=> alpha-D-Glucosamine 1-phosphate. alpha-D-Glucosamine 1-phosphate <=> D-Glucosamine 6-phosphate (R02060, EC 5.4.2.10). Catalysed by phosphoglucosamine mutase: glmM (BTURN675_095).
Step 3: alpha-D-Glucosamine 1-phosphate => N-Acetyl-alpha-D-glucosamine 1-phosphate. Acetyl-CoA + alpha-D-Glucosamine 1-phosphate <=> CoA + N-Acetyl-alpha-D-glucosamine 1-phosphate (R05332, EC 2.3.1.157). Catalysed by bifunctional UDP-N-acetylglucosamine pyrophosphorylase / glucosamine-1-phosphate N-acetyltransferase: glmU (BTURN675_010).
Step 4: N-Acetyl-alpha-D-glucosamine 1-phosphate => UDP-N-acetyl-alpha-D-glucosamine. UTP + N-Acetyl-alpha-D-glucosamine 1-phosphate <=> Diphosphate + UDP-N-acetyl-alpha-D-glucosamine (R00416, EC 2.7.7.23). Catalysed by bifunctional UDP-N-acetylglucosamine pyrophosphorylase / glucosamine-1-phosphate N-acetyltransferase: glmU.
Step 5: UDP-N-acetyl-alpha-D-glucosamine => UDP-N-acetyl-3-(1-carboxyvinyl)-D-glucosamine. Phosphoenolpyruvate + UDP-N-acetyl-alpha-D-glucosamine <=> UDP-N-acetyl-3-(1-carboxyvinyl)-D-glucosamine + Orthophosphate (R00660, EC 2.5.1.7). Catalysed by UDP-N-acetylglucosamine 1-carboxyvinyltransferase: murA (BTURN675_044).
Step 6: UDP-N-acetyl-3-(1-carboxyvinyl)-D-glucosamine => UDP-N-acetylmuramate. UDP-N-acetylmuramate + NAD+ <=> UDP-N-acetyl-3-(1-carboxyvinyl)-D-glucosamine + NADH + H+ (R03191, EC 1.3.1.98). Catalysed by UDP-N-acetylmuramate dehydrogenase: murB (BTURN675_178). Alternatively: UDP-N-acetylmuramate + NADP+ <=> UDP-N-acetyl-3-(1-carboxyvinyl)-D-glucosamine + NADPH + H+ (R03192, EC 1.3.1.98). Catalysed by UDP-N-acetylmuramate dehydrogenase: murB.

UDP-Glc biosynthesis, Glc => UDP-Glc (module M00549, partly present):
Step 1: alpha-D-Glucose => alpha-D-Glucose 6-phosphate. Reaction R01786 or R02189. No gene is listed for this step.
Step 2: alpha-D-Glucose 6-phosphate <=> D-Glucose 1-phosphate. D-Glucose 1-phosphate <=> alpha-D-Glucose 6-phosphate (R00959, EC 5.4.2.2). Catalysed by phosphoglucomutase: pgm (BTURN675_318).
Step 3: D-Glucose 1-phosphate <=> UDP-glucose. UTP + D-Glucose 1-phosphate <=> Diphosphate + UDP-glucose (R00289, EC 2.7.7.9). Catalysed by UTP--glucose-1-phosphate uridylyltransferase: galU (BTURN675_427).

Further reactions:
D-Glucosamine 6-phosphate => D-Fructose 6-phosphate. D-Glucosamine 6-phosphate + H2O <=> D-Fructose 6-phosphate + Ammonia (R00765, EC 3.5.99.6). Catalysed by glucosamine-6-phosphate deaminase: nagB (BTURN675_314).
N-Acetyl-D-glucosamine 6-phosphate => D-Glucosamine 6-phosphate. N-Acetyl-D-glucosamine 6-phosphate + H2O <=> D-Glucosamine 6-phosphate + Acetate (R02059, EC 3.5.1.25). Catalysed by N-acetylglucosamine-6-phosphate deacetylase: nagA (BTURN675_313).
alpha-D-Glucose 6-phosphate <=> beta-D-Fructose 6-phosphate (R02740, EC 5.3.1.9). Catalysed by glucose-6-phosphate isomerase: pgi (BTURN675_632).
alpha-D-Glucose 6-phosphate <=> D-Fructose 6-phosphate (R13199, EC 5.3.1.9). Catalysed by glucose-6-phosphate isomerase: pgi.
D-Mannose => D-Mannose 6-phosphate. Protein N(pi)-phospho-L-histidine + D-Mannose <=> Protein histidine + D-Mannose 6-phosphate (R02630, EC 2.7.1.191). Catalysed by mannose PTS system EIIAB component: manX (BTURN675_438); mannose PTS system EIIC component: manY (BTURN675_439); mannose PTS system EIID component: manZ (BTURN675_440).

Modules complete in this genome:
UDP-GlcA/GalA biosynthesis, UDP-Glc => UDP-GlcA => UDP-GalA (M00999)
